Tyrosine metabolism in Rickettsia rickettsii str. Hino
Subsystem of Path2Models BMID000000141695, a genome-scale metabolic model of Rickettsia rickettsii str. Hino. It holds 5 reactions and 2 genes.
The model assigns no subsystems; reactions are grouped by the KEGG pathway of their KEGG reaction, so a group may be only a fragment of its pathway. Arrows are two-way because the pipeline did not curate directions.

1. Succinate-semialdehyde:NAD+ oxidoreductase (MNXR4909_i), EC 1.2.1.16, 1.2.1.24
   2 H(+) + NADH(2-) + succinate(2-) ⇌ 4-oxobutanoate + H2O + NAD(+)  (intracellular)
   Genes: RPJ_03475

2. Succinate-semialdehyde:NADP+ oxidoreductase (MNXR4910_i), EC 1.2.1.16, 1.2.1.79
   2 H(+) + succinate(2-) + NADPH ⇌ 4-oxobutanoate + H2O + NADP(+)  (intracellular)
   Genes: RPJ_03475

3. L-tyrosine:2-oxoglutarate aminotransferase (MNXR32524_i), EC 2.6.1.1, 2.6.1.5, 2.6.1.57, 2.6.1.9
   2-oxoglutarate + L-tyrosine zwitterion ⇌ 3-(4-hydroxyphenyl)pyruvate + L-glutamate  (intracellular)
   Genes: RPJ_00690

4. L-Tyrosine:oxygen oxidoreductase (deaminating) (MNXR14134_i), EC 1.4.3.2
   H(+) + H2O + dioxygen + L-tyrosine zwitterion ⇌ H(+) + NH4(+) + 3-(4-hydroxyphenyl)pyruvate + hydrogen peroxide  (intracellular)
   Genes: RPJ_00690

5. L-tyrosine:pyruvate aminotransferase (MNXR18726_i), EC 2.6.1.58
   pyruvate + L-tyrosine zwitterion ⇌ 3-(4-hydroxyphenyl)pyruvate + L-alanine zwitterion  (intracellular)
   Genes: RPJ_00690

Genes: RPJ_03475, RPJ_00690